O-Antigen nucleotide sugar biosynthesis - Salmonella enterica subsp. enterica serovar Enteritidis P125109
KEGG pathway set00541
Organism: Salmonella enterica subsp. enterica serovar Enteritidis P125109 (Prokaryotes > Bacteria > Enterobacteria > Salmonella)
Genes are placed on KEGG's reference pathway by orthology. The organism may not use every step.
Class: Metabolism > Glycan biosynthesis and metabolism

[CDP-Tyv biosynthesis, Glc-1P => CDP-Par => CDP-Tyv (module M01029, complete in this genome)]
1. D-Glucose 1-phosphate <=> CDP-glucose. CTP + D-Glucose 1-phosphate <=> Diphosphate + CDP-glucose (R00956, EC 2.7.7.33). Catalysed by glucose-1-phosphate cytidylyltransferase: rfbF (SEN2088).
2. CDP-glucose => CDP-4-dehydro-6-deoxy-D-glucose. CDP-glucose <=> CDP-4-dehydro-6-deoxy-D-glucose + H2O (R02426, EC 4.2.1.45). Catalysed by CDP-glucose 4,6-dehydratase: rfbG (SEN2087).
3. CDP-4-dehydro-6-deoxy-D-glucose => CDP-4-dehydro-3,6-dideoxy-D-glucose. CDP-4-dehydro-3,6-dideoxy-D-glucose + NAD+ + H2O <=> CDP-4-dehydro-6-deoxy-D-glucose + NADH + H+ (R03391, EC 1.17.1.1). Catalysed by CDP-4-dehydro-6-deoxyglucose reductase, E3: rfbI (SEN2089); CDP-4-dehydro-6-deoxyglucose reductase, E1: rfbH (SEN2086). Alternatively: CDP-4-dehydro-3,6-dideoxy-D-glucose + NADP+ + H2O <=> CDP-4-dehydro-6-deoxy-D-glucose + NADPH + H+ (R03392, EC 1.17.1.1). Catalysed by CDP-4-dehydro-6-deoxyglucose reductase, E3: rfbI; CDP-4-dehydro-6-deoxyglucose reductase, E1: rfbH.
4. CDP-4-dehydro-3,6-dideoxy-D-glucose => CDP-3,6-dideoxy-D-glucose. CDP-3,6-dideoxy-D-glucose + NADP+ <=> CDP-4-dehydro-3,6-dideoxy-D-glucose + NADPH + H+ (R04265, EC 1.1.1.342). Catalysed by CDP-paratose synthetase: rfbS (SEN2085D).
5. CDP-3,6-dideoxy-D-glucose <=> CDP-3,6-dideoxy-D-mannose (R04266, EC 5.1.3.10). Catalysed by CDP-paratose 2-epimerase: rfbE (SEN2085C).

[dTDP-L-Rha biosynthesis, Glc-1P => dTDP-L-Rha (module M00793, complete in this genome)]
1. D-Glucose 1-phosphate => dTDP-glucose. dTTP + D-Glucose 1-phosphate <=> Diphosphate + dTDP-glucose (R02328, EC 2.7.7.24). Catalysed by glucose-1-phosphate thymidylyltransferase: rfbA (SEN2091).
2. dTDP-glucose => dTDP-4-oxo-6-deoxy-D-glucose. dTDP-glucose <=> dTDP-4-oxo-6-deoxy-D-glucose + H2O (R06513, EC 4.2.1.46). Catalysed by dTDP-glucose 4,6-dehydratase: rfbB (SEN2093), rffG (SEN3727).
3. dTDP-4-oxo-6-deoxy-D-glucose <=> dTDP-4-dehydro-beta-L-rhamnose (R06514, EC 5.1.3.13). Catalysed by dTDP-4-dehydrorhamnose 3,5-epimerase: rfbC (SEN2090).
4. dTDP-4-dehydro-beta-L-rhamnose => dTDP-L-rhamnose. dTDP-L-rhamnose + NADP+ <=> dTDP-4-dehydro-beta-L-rhamnose + NADPH + H+ (R02777, EC 1.1.1.133). Catalysed by dTDP-4-dehydrorhamnose reductase: rfbD (SEN2092).

[dTDP-D-Fuc4NAc biosynthesis, Glc-1P => dTDP-D-Fuc4NAc (module M01025, complete in this genome)]
1. D-Glucose 1-phosphate => dTDP-glucose. Reaction R02328 (rfbA), as in step 1 of module M00793.
2. dTDP-glucose => dTDP-4-oxo-6-deoxy-D-glucose. Reaction R06513 (rfbB, rffG), as in step 2 of module M00793.
3. dTDP-4-oxo-6-deoxy-D-glucose => dTDP-4-amino-4,6-dideoxy-D-galactose. dTDP-4-amino-4,6-dideoxy-D-galactose + 2-Oxoglutarate <=> dTDP-4-oxo-6-deoxy-D-glucose + L-Glutamate (R04438, EC 2.6.1.59). Catalysed by dTDP-4-amino-4,6-dideoxygalactose transaminase: wecE (SEN3730).
4. dTDP-4-amino-4,6-dideoxy-D-galactose => dTDP-4-acetamido-4,6-dideoxy-alpha-D-galactose. Acetyl-CoA + dTDP-4-amino-4,6-dideoxy-D-galactose <=> CoA + dTDP-4-acetamido-4,6-dideoxy-alpha-D-galactose (R10142, EC 2.3.1.210). Catalysed by dTDP-4-amino-4,6-dideoxy-D-galactose acyltransferase: wecD (SEN3729).

[GDP-L-Fuc biosynthesis, GDP-Man => GDP-L-Fuc (module M01016, complete in this genome)]
1. GDP-mannose => GDP-4-dehydro-6-deoxy-D-mannose. GDP-mannose <=> GDP-4-dehydro-6-deoxy-D-mannose + H2O (R00888, EC 4.2.1.47). Catalysed by GDPmannose 4,6-dehydratase: gmd (SEN2105).
2. GDP-4-dehydro-6-deoxy-D-mannose => GDP-L-fucose. GDP-L-fucose + NADP+ <=> GDP-4-dehydro-6-deoxy-D-mannose + NADPH + H+ (R05692, EC 1.1.1.271). Catalysed by GDP-L-fucose synthase: wcaG (SEN2104).

[UDP-ManNAcA biosynthesis, UDP-GlcNAc => UDP-ManNAcA (module M01014, complete in this genome)]
1. UDP-N-acetyl-alpha-D-glucosamine <=> UDP-N-acetyl-D-mannosamine (R00420, EC 5.1.3.14). Catalysed by UDP-N-acetylglucosamine 2-epimerase (non-hydrolysing): wecB (SEN3725).
2. UDP-N-acetyl-D-mannosamine => UDP-N-acetyl-D-mannosaminouronate. UDP-N-acetyl-D-mannosamine + 2 NAD+ + H2O <=> UDP-N-acetyl-D-mannosaminouronate + 2 NADH + 2 H+ (R03317, EC 1.1.1.336). Catalysed by UDP-N-acetyl-D-mannosaminuronic acid dehydrogenase: wecC (SEN3726).

[Further reactions]
- UDP-glucose => UDP-glucuronate. UDP-glucose + H2O + 2 NAD+ <=> UDP-glucuronate + 2 NADH + 2 H+ (R00286, EC 1.1.1.22). Catalysed by UDPglucose 6-dehydrogenase: udg (SEN2079).
- D-Mannose 1-phosphate <=> GDP-mannose. GTP + D-Mannose 1-phosphate <=> Diphosphate + GDP-mannose (R00885, EC 2.7.7.13). Catalysed by mannose-1-phosphate guanylyltransferase: manC (SEN2101), rfbM (SEN2083).
- D-Glucose 1-phosphate <=> UDP-glucose. UTP + D-Glucose 1-phosphate <=> Diphosphate + UDP-glucose (R00289, EC 2.7.7.9). Catalysed by UTP--glucose-1-phosphate uridylyltransferase: galF (SEN2094), galU (SEN1284).
- N-Acetyl-alpha-D-glucosamine 1-phosphate => UDP-N-acetyl-alpha-D-glucosamine. UTP + N-Acetyl-alpha-D-glucosamine 1-phosphate <=> Diphosphate + UDP-N-acetyl-alpha-D-glucosamine (R00416, EC 2.7.7.23). Catalysed by bifunctional UDP-N-acetylglucosamine pyrophosphorylase / glucosamine-1-phosphate N-acetyltransferase: glmU (SEN3676).

[Other genes on the map]
- galE (SEN0721): UDP-glucose 4-epimerase [K01784; EC 5.1.3.2]
- manA (SEN1582): mannose-6-phosphate isomerase [K01809; EC 5.3.1.8]
- cpsG (SEN2100): phosphomannomutase [K01840; EC 5.4.2.8]
- rfbK (SEN2082): phosphomannomutase [K01840; EC 5.4.2.8]

[Modules complete in this genome]
- CMP-KDO biosynthesis, ribulose-5P => CMP-KDO (M00063)
- ADP-LDmanHep biosynthesis, sedoheptulose-7P => ADP-LDmanHep (M00064)
- Und-P-alpha-L-Ara4N biosynthesis, UDP-Glc => UDP-L-Ara4FN => Und-P-alpha-L-Ara4N (M00761)
- dTDP-L-Rha biosynthesis, Glc-1P => dTDP-L-Rha (M00793)
- GDP-L-Fuc biosynthesis, GDP-Man => GDP-L-Fuc (M01016)
- CDP-Tyv biosynthesis, Glc-1P => CDP-Par => CDP-Tyv (M01029)
- UDP-ManNAcA biosynthesis, UDP-GlcNAc => UDP-ManNAcA (M01014)
- dTDP-D-Fuc4NAc biosynthesis, Glc-1P => dTDP-D-Fuc4NAc (M01025)
